One subsystem of sve_target_model_sco_complete (kaist-sbml/gem), a genome-scale metabolic model of an organism or community that the file does not name: 3 reactions and 2 genes.

1. prephytoene diphosphate:geranylgeranyl-diphosphate geranylgeranyltransferase
   Diphosphate + 15-cis-Phytoene <-> Prephytoene  (cytoplasm)
   Genes: SVEN_RS31945 or SVEN_RS31940

2. geranylgeranyl-diphosphate:geranylgeranyl-diphosphate geranylgeranyltransferase
   Diphosphate + Prephytoene <-> 2 Geranylgeranyl diphosphate  (cytoplasm)
   Genes: SVEN_RS31945 or SVEN_RS31940

3. prephytoene diphosphate:geranylgeranyl-diphosphate geranylgeranyltransferase
   all-trans-Phytoene + Diphosphate <-> Prephytoene  (cytoplasm)
   Genes: SVEN_RS31945 or SVEN_RS31940

Subsystem: Carotenoid biosynthesis